Generated by homology with MetaCyc database (JunGeng/Microbiota-D3): Entner-Doudoroff pathway I
Organism: Roseburia hominis
4 reactions and 6 genes.

1. glyceraldehyde-3-phosphate dehydrogenase;NAD-dependent glyceraldehyde-3-phosphate dehydrogenase;NAD+-dependent glyceraldehyde-3-phosphate dehydrogenase;glyceraldehyde 3-phosphate dehydrogenase, EC 1.2.1.12
   D-glyceraldehyde 3-phosphate + NAD+ + phosphate <=> 3-phospho-D-glyceroyl-phosphate + NADH + H+  (system)
   Genes: WP_014079197.1

2. phosphoglycerate kinase;3-phosphoglycerate kinase, EC 2.7.2.3
   ATP + 3-phospho-D-glycerate <=> ADP + 3-phospho-D-glyceroyl-phosphate  (system)
   Genes: WP_014079198.1

3. enolase;phosphoglycerate enolase;phosphopyruvate hydratase, EC 4.2.1.11
   2-phospho-D-glycerate <=> phosphoenolpyruvate + H2O  (system)
   Genes: WP_014080388.1 or WP_044024975.1

4. pyruvate kinase, EC 2.7.1.40
   ADP + phosphoenolpyruvate + H+ => ATP + pyruvate  (system)
   Genes: WP_014078830.1 or WP_014081010.1